Arachidonic acid metabolism in Desulfurococcus mucosus (strain ATCC 35584 / DSM 2162 / JCM 9187 / O7/1)
Subsystem of Path2Models BMID000000141869, a genome-scale metabolic model of Desulfurococcus mucosus (strain ATCC 35584 / DSM 2162 / JCM 9187 / O7/1). It holds 2 reactions and 3 genes.
The model assigns no subsystems; reactions are grouped by the KEGG pathway of their KEGG reaction, so a group may be only a fragment of its pathway. Arrows are two-way because the pipeline did not curate directions.

- H(+) + an L-amino acid + leukotriene C4 <=> 5-L-glutamyl amino acid + leukotriene D4 in the intracellular. (5-Glutamyl)-peptide:amino-acid 5-glutamyltransferase (EC 2.3.2.2), encoded by DESMU_RS04965 [Desmu_0982] or MetaCyc_GHQE_1005_MONOMER.
- H2O + leukotriene D4 <=> leukotriene E4(1-) + glycine in the intracellular. R05055 (EC 2.3.2.-, 2.3.2.2, 3.4.13.19, 3.4.14.6), encoded by MetaCyc_GHQE_1342_MONOMER.